One subsystem of AGORA2 Escherichia coli O104 H4 str H112180282, a genome-scale metabolic model of Escherichia coli O104 H4 str H112180282, version 2.01: 38 reactions and 70 genes.

- H2O + Salicin 6-phosphate => 2-(Hydroxymethyl)phenol + D-Glucose 6-phosphate in the cytosol. 6-phospho-beta-glucosidase (EC 3.2.1.86), encoded by WP_000012618.1 or WP_000110337.1 or I1C_RS0118470 or I1C_RS0110530 or I1C_RS0123515 or WP_000643236.1 or WP_001387034.1 or WP_000078722.1.
- D-Glucose 6-phosphate <=> beta-D-glucose 6-phosphate in the cytosol. alpha-D-Glucose 6-phosphate ketol-isomerase (EC 5.3.1.9), encoded by I1C_RS0125105 or WP_000789986.1.
- beta-D-glucose 6-phosphate <=> D-Fructose 6-phosphate in the cytosol. beta-D-Glucose 6-phosphate ketol-isomerase (EC 5.3.1.9), encoded by WP_000789986.1 or I1C_RS0125105.
- ATP + D-Fructose 6-phosphate => ADP + D-Fructose 1,6-bisphosphate + H+ in the cytosol. Phosphofructokinase (EC 2.7.1.11), encoded by 1038927.6.1888_23.peg or 1038927.6.518_22.peg.
- D-Fructose 1,6-bisphosphate <=> Dihydroxyacetone phosphate + Glyceraldehyde 3-phosphate in the cytosol. Fructose-Bisphosphate Aldolase (EC 4.1.2.13), encoded by 1038927.6.3412_5.peg or 1038927.6.4222_4.peg.
- Dihydroxyacetone phosphate <=> Glyceraldehyde 3-phosphate in the cytosol. Triose-Phosphate Isomerase (EC 5.3.1.1), encoded by 1038927.6.515_45.peg.
- Glyceraldehyde 3-phosphate + NAD+ + phosphate <=> 3-Phospho-D-glyceroyl phosphate + H+ + NADH in the cytosol. Glyceraldehyde-3-Phosphate Dehydrogenase (EC 1.2.1.12, 1.2.1.59), encoded by 1038927.6.3771_11.peg.
- 3-Phospho-D-glyceroyl phosphate + H2O => 3-Phospho-D-glycerate + H+ + phosphate in the cytosol. Acylphosphatase (EC 3.6.1.7), encoded by I1C_RS0106695.
- 3-Phospho-D-glycerate + ATP <=> 3-Phospho-D-glyceroyl phosphate + ADP in the cytosol. Phosphoglycerate Kinase (EC 2.7.2.3), encoded by 1038927.6.3413_30.peg.
- 3-Phospho-D-glyceroyl phosphate <=> 2,3-bisphosphonato-D-glycerate(5-) + H+ in the cytosol. Diphosphoglyceromutase (EC 5.4.2.4), encoded by I1C_RS0114170.
- D-Glycerate 2-phosphate <=> 3-Phospho-D-glycerate in the cytosol. Phosphoglycerate Mutase (EC 5.4.2.1, 5.4.2.11, 5.4.2.12), encoded by 1038927.6.3936_33.peg or 1038927.6.798_33.peg.
- D-Fructose 1,6-bisphosphate + H2O => D-Fructose 6-phosphate + phosphate in the cytosol. Fructose-Bisphosphatase (EC 3.1.3.11), encoded by 1038927.6.1015_8.peg or 1038927.6.3422_10.peg or 1038927.6.509_10.peg.
- D-Glucose 6-phosphate <=> D-Fructose 6-phosphate in the cytosol. Glucose-6-Phosphate Isomerase (EC 5.3.1.9), encoded by 1038927.6.4552_27.peg.
- beta D-Glucose 1-phosphate <=> beta-D-glucose 6-phosphate in the cytosol. phosphoglucomutase (EC 5.4.2.2), encoded by (I1C_RS0109610 or WP_000775799.1) or (I1C_RS0109610 or WP_000775799.1).
- D-Glucose 1-phosphate <=> D-Glucose 6-phosphate in the cytosol. Phosphoglucomutase (EC 5.4.2.2, 5.4.2.5, 5.4.2.8), encoded by (I1C_RS0104985 or WP_000974363.1) or (I1C_RS0109610 or WP_000775799.1).
- H2O + Salicin 6-phosphate => 2-(Hydroxymethyl)phenol + beta-D-glucose 6-phosphate in the cytosol. Salicin 6 phosphate glucohydrolase (EC 3.2.1.86), encoded by I1C_RS0117440 or (WP_001387034.1 or WP_000643236.1 or WP_000078722.1 or I1C_RS0118470 or WP_000110337.1 or WP_000012618.1 or I1C_RS0123515 or I1C_RS0110530) or (WP_000078722.1 or WP_000643236.1 or WP_001387034.1 or I1C_RS0123515 or I1C_RS0110530 or WP_000110337.1 or I1C_RS0118470 or WP_000012618.1).
- Arbutin 6-phosphate + H2O => D-Glucose 6-phosphate + Hydroquinone in the cytosol. Arbutin 6-phosphate glucohydrolase (EC 3.2.1.86), encoded by WP_000078722.1 or WP_001387034.1 or WP_000643236.1 or I1C_RS0110530 or I1C_RS0123515 or WP_000012618.1 or I1C_RS0118470 or WP_000110337.1.
- Arbutin 6-phosphate + H2O => beta-D-glucose 6-phosphate + Hydroquinone in the cytosol. Arbutin 6-phosphate glucohydrolase (EC 3.2.1.86), encoded by I1C_RS0117440 or (WP_000012618.1 or I1C_RS0118470 or WP_000110337.1 or I1C_RS0110530 or I1C_RS0123515 or WP_001387034.1 or WP_000643236.1 or WP_000078722.1) or (I1C_RS0123515 or I1C_RS0110530 or I1C_RS0118470 or WP_000110337.1 or WP_000012618.1 or WP_000078722.1 or WP_001387034.1 or WP_000643236.1).
- alpha-D-Hexose 1-phosphate <=> alpha-D-Hexose 6-phosphate in the cytosol. alpha-D-Hexose 1-phosphate 1,6-phosphomutase, encoded by I1C_RS0109610 or WP_000775799.1.
- Ethanol + NAD+ <=> Acetaldehyde + H+ + NADH in the cytosol. alcohol dehydrogenase (ethanol) (EC 1.1.1.1, 1.1.1.71), encoded by (I1C_RS0108895 or I1C_RS1000000129430 or I1C_RS0100850 or I1C_RS0110240 or WP_000061766.1 or I1C_RS0124320 or WP_001386983.1 or I1C_RS0103320 or I1C_RS0122555 or WP_000737352.1) or (WP_000061766.1 or I1C_RS0124320 or WP_001386983.1 or I1C_RS0103320 or I1C_RS0122555 or WP_000737352.1 or I1C_RS0108895 or I1C_RS1000000129430 or I1C_RS0100850 or I1C_RS0110240).
- Acetaldehyde + H2O + NAD+ => Acetate + 2 H+ + NADH in the cytosol. Aldehyde Dehydrogenase (Acetaldehyde, NAD) (EC 1.2.1.3, 1.2.1.5), encoded by WP_000183978.1 or WP_000115944.1 or WP_000153502.1 or WP_001075711.1.
- Acetate + ATP + CoA => Acetyl-CoA + AMP + Diphosphate in the cytosol. Acetyl Coenzyme A Synthetase (EC 6.2.1.1), encoded by WP_000078239.1 or I1C_RS0125350.
- S-Acetyldihydrolipoamide + CoA <=> Acetyl-CoA + dihydrolipoamide in the cytosol. pyruvate dehydrogenase (dihydrolipoamide) reversible (EC 2.3.1.12), encoded by I1C_RS0102155.
- dihydrolipoamide + NAD+ => H+ + lipoamide + NADH in the cytosol. pyruvate dehydrogenase (dihydrolipoamide dehydrogenase) (EC 1.8.1.4), encoded by I1C_RS0102160 or I1C_RS0102160 or I1C_RS0103195.
- D-Glyceraldehyde + H2O + NAD+ => D-glycerate + 2 H+ + NADH in the cytosol. aldehyde dehydrogenase D glyceraldehyde NAD, encoded by WP_000115944.1 or WP_000183978.1 or WP_000153502.1 or WP_001075711.1.
- 6-Phospho-beta-D-glucosyl-(1,4)-D-glucose + H2O => D-Glucose 6-phosphate + D-glucose in the cytosol. 6-phospho-beta-glucosidase (EC 3.2.1.86), encoded by (WP_001387034.1 or WP_000643236.1 or WP_000078722.1 or WP_000012618.1 or I1C_RS0118470 or WP_000110337.1 or I1C_RS0110530 or I1C_RS0123515) or (WP_000078722.1 or WP_000643236.1 or WP_001387034.1 or I1C_RS0123515 or I1C_RS0110530 or WP_000110337.1 or I1C_RS0118470 or WP_000012618.1).
- beta D-glucose <=> D-glucose in the cytosol. aldose 1-epimerase (glucose), reversible (EC 5.1.3.3), encoded by (I1C_RS0105315 or I1C_RS0124335) or I1C_RS0105330.
- ATP + D-glucose => ADP + D-Glucose 6-phosphate + H+ in the cytosol. Hexokinase (D-Glucose:ATP) (EC 2.7.1.1, 2.7.1.2), encoded by WP_000170346.1 or I1C_RS0115935.
- D-Glycerate 2-phosphate <=> H2O + Phosphoenolpyruvate in the cytosol. Enolase (EC 4.2.1.11), encoded by 1038927.6.3252_3.peg.
- ADP + H+ + Phosphoenolpyruvate => ATP + Pyruvate in the cytosol. Pyruvate Kinase (EC 2.7.1.40), encoded by 1038927.6.1373_36.peg or 1038927.6.236_36.peg.
- L-lactate + NAD+ <=> H+ + NADH + Pyruvate in the cytosol. L-Lactate Dehydrogenase (EC 1.1.1.27), encoded by I1C_RS0122670 or I1C_RS0122670.
- ATP + H2O + Pyruvate => AMP + 2 H+ + Phosphoenolpyruvate + phosphate in the cytosol. phosphoenolpyruvate synthase (EC 2.7.9.2), encoded by I1C_RS0111655 or WP_000069375.1.
- ATP + D-Fructose 1-phosphate => ADP + D-Fructose 1,6-bisphosphate + H+ in the cytosol. fructose-1-phosphate kinase (EC 2.7.1.56), encoded by (unknown gene and (I1C_RS0114755 or WP_000091263.1)) or (I1C_RS0105320 or WP_000053415.1).
- D-Glucose 1-phosphate + H2O => D-glucose + phosphate in the cytosol. Glucose-1-phosphatase, irreversible, encoded by I1C_RS0106860.
- ATP + D-Glucose 1-phosphate + H+ => ADP alpha-D-glucoside(2-) + Diphosphate in the cytosol. glucose-1-phosphate adenylyltransferase (EC 2.7.7.27), encoded by (WP_000253975.1 or I1C_RS0121565) and unknown gene.
- ATP + beta D-glucose => ADP + beta-D-glucose 6-phosphate + H+ in the cytosol. ATPD-glucose 6-phosphotransferase (EC 2.7.1.1), encoded by I1C_RS0115935 or WP_000170346.1.
- 3-Phospho-D-erythronate <=> H2O + Phosphoenol-4-deoxy-3-tetrulosonate in the cytosol. 3-Phospho-D-erythronate hydro-lyase, encoded by I1C_RS0115185 or WP_001255609.1.
- ATP + D-Tagatose 6-phosphate => ADP + H+ + D-Tagatose 1,6-biphosphate in the cytosol. Phosphofructokinase (EC 2.7.1.11), encoded by (unknown gene and (WP_000091263.1 or I1C_RS0114755)) or I1C_RS0124530 or (I1C_RS0105320 or WP_000053415.1).

Subsystem: Glycolysis/gluconeogenesis